Organism: Pseudomonas aeruginosa
Category: Metabolite Pathway / Metabolic
Propagated by homology from SMP0001439

## Description
Phospholipids are membrane components in E. coli. The major phospholipids of E. coli are phosphatidylethanolamine, phosphatidylglycerol, and cardiolipin. All phospholipids contain sn-glycerol-3-phosphate esterified with fatty acids at the sn-1 and sn-2 positions. The reaction starts from a glycerone phosphate (dihydroxyacetone phosphate) produced in glycolysis. The glycerone phosphate is transformed into an sn-glycerol 3-phosphate (glycerol 3 phosphate) by NADPH-driven glycerol-3-phosphate dehydrogenase. sn-Glycerol 3-phosphate is transformed to a 1-acyl-sn-glycerol 3-phosphate (lysophosphatidic acid). This can be achieved by an sn-glycerol-3-phosphate acyltransferase that interacts either with a long-chain acyl-CoA or with an acyl-[acp]. The 1-acyl-sn-glycerol 3-phosphate is transformed into a 1,2-diacyl-sn-glycerol 3-phosphate (phosphatidic acid) through a 1-acylglycerol-3-phosphate O-acyltransferase. This compound is then converted into a CPD-diacylglycerol through a CTP phosphatidate cytididyltransferase. CPD-diacylglycerol can be transformed either into an L-1-phosphatidylserine or an L-1-phosphatidylglycerol-phosphate through a phosphatidylserine synthase or a phosphatidylglycerophosphate synthase, respectively. The L-1-phosphatidylserine transforms into L-1-phosphatidylethanolamine through a phosphatidylserine decarboxylase. On the other hand, L-1-phosphatidylglycerol-phosphate gets transformed into an L-1-phosphatidyl-glycerol through a phosphatidylglycerophosphatase. These 2 products combine to produce a cardiolipin and an ethanolamine. The L-1 phosphatidyl-glycerol can also interact with cardiolipin synthase resulting in a glycerol and a cardiolipin.

Pathway: Phospholipid Biosynthesis CL(19:0cycw7/18:1(9Z)/17:0cycw7/18:1(9Z)) (SMP0650305)